Monoterpenoid biosynthesis in Intrasporangium chromatireducens Q5-1
Subsystem of 584657.9 (emmamglass/ProbioticsAndWomensHealth), a genome-scale metabolic model of Intrasporangium chromatireducens Q5-1. It holds 3 reactions and 1 gene.
The model file names no subsystems; reactions are grouped by the subsystem or pathway that their identifiers have in BiGG, VMH, KEGG or MetaCyc, so a group may be only a fragment of its pathway.
Identifiers like sur:STAUR_6105 are KEGG genes, often of other species, which seem to stand in for this genome's matching genes.

1. (+)-linalool,NADH:oxygen oxidoreductase (8-hydroxylating) (rxn16760_c), EC 1.14.13.151
   (+)-Linalool + NADH + O2 + H+ => (E)-3,7-Dimethylocta-1,6-diene-3,8-diol + H2O + NAD  (cytosol)
   Genes: sur:STAUR_6105

2. 8-hydroxylinalool,NADH:oxygen 8-oxidoreductase (rxn16762_c), EC 1.14.13.-, 1.14.13.151
   NADH + O2 + H+ + (E)-3,7-Dimethylocta-1,6-diene-3,8-diol => (2E)-6-hydroxy-2,6-dimethylocta-2,7-dienal + 2 H2O + NAD  (cytosol)
   Genes: sur:STAUR_6105

3. (-)-linalool,NADH:oxygen oxidoreductase (8-hydroxylating) (rxn16761_c), EC 1.14.13.151
   (-)-3,7-dimethyl-1,6-octadien-3-ol + NADH + O2 + H+ => H2O + NAD + (E)-3,7-Dimethylocta-1,6-diene-3,8-diol  (cytosol)
   Genes: sur:STAUR_6105